A KEGG organism pathway
Organism: Urbifossiella limnaea (Prokaryotes > Bacteria > Planctomycetota > Urbifossiella)
Genes are placed on KEGG's reference pathway by orthology. The organism may not use every step.
Only part of this genome's gene assignments is listed here. (part 1 of 2)

Reaction sequence 1:
1) beta-D-Glucose 6-phosphate <=> D-Glucono-1,5-lactone 6-phosphate. beta-D-Glucose 6-phosphate + NADP+ <=> D-Glucono-1,5-lactone 6-phosphate + NADPH + H+ (R02736, EC 1.1.1.363, 1.1.1.49). Catalysed by glucose-6-phosphate 1-dehydrogenase: zwf (ETAA1_11890). Alternatively: beta-D-Glucose 6-phosphate + NAD+ <=> D-Glucono-1,5-lactone 6-phosphate + NADH + H+ (R10907, EC 1.1.1.363). Catalysed by glucose-6-phosphate 1-dehydrogenase: zwf.
2) D-Glucono-1,5-lactone 6-phosphate <=> 6-Phospho-D-gluconate. D-Glucono-1,5-lactone 6-phosphate + H2O <=> 6-Phospho-D-gluconate (R02035, EC 3.1.1.31). Catalysed by 6-phosphogluconolactonase: pgl_1 (ETAA1_45570), pgl_2 (ETAA1_49030), pgl_3 (ETAA1_56720).
3) 6-Phospho-D-gluconate <=> D-Ribulose 5-phosphate. 6-Phospho-D-gluconate + NADP+ <=> D-Ribulose 5-phosphate + CO2 + NADPH + H+ (R01528, EC 1.1.1.44). Catalysed by 6-phosphogluconate dehydrogenase: gndA (ETAA1_20830). Alternatively: 6-Phospho-D-gluconate + NAD+ <=> D-Ribulose 5-phosphate + CO2 + NADH + H+ (R10221, EC 1.1.1.343). Catalysed by 6-phosphogluconate dehydrogenase: gndA.
4) D-Ribulose 5-phosphate <=> D-Xylulose 5-phosphate (R01529, EC 5.1.3.1). Catalysed by ribulose-phosphate 3-epimerase: rpe (ETAA1_34540).
5) From the product of step 3: D-Ribulose 5-phosphate <=> D-Ribose 5-phosphate. D-Ribose 5-phosphate <=> D-Ribulose 5-phosphate (R01056, EC 5.3.1.6). Catalysed by ribose 5-phosphate isomerase A: rpiA (ETAA1_13020); ribose 5-phosphate isomerase B: rpiB (ETAA1_61190).
6) D-Ribose 5-phosphate + D-Xylulose 5-phosphate <=> Sedoheptulose 7-phosphate + D-Glyceraldehyde 3-phosphate. Sedoheptulose 7-phosphate + D-Glyceraldehyde 3-phosphate <=> D-Ribose 5-phosphate + D-Xylulose 5-phosphate (R01641, EC 2.2.1.1). Catalysed by transketolase: dxs_1 (ETAA1_18320), tktB (ETAA1_18330), tkt (ETAA1_23300), dxs_2 (ETAA1_28510), fas2 (ETAA1_28520).
7) Sedoheptulose 7-phosphate + D-Glyceraldehyde 3-phosphate <=> D-Erythrose 4-phosphate + D-Fructose 6-phosphate (R08575, EC 2.2.1.2). Catalysed by transaldolase: tal (ETAA1_03870).
8) D-Erythrose 4-phosphate + D-Xylulose 5-phosphate <=> D-Fructose 6-phosphate + D-Glyceraldehyde 3-phosphate. D-Fructose 6-phosphate + D-Glyceraldehyde 3-phosphate <=> D-Erythrose 4-phosphate + D-Xylulose 5-phosphate (R01067, EC 2.2.1.1). Catalysed by transketolase: dxs_1, tktB, tkt, dxs_2, fas2.
9) D-Fructose 6-phosphate <=> alpha-D-Glucose 6-phosphate. alpha-D-Glucose 6-phosphate <=> D-Fructose 6-phosphate (R13199, EC 5.3.1.9). Catalysed by glucose-6-phosphate isomerase: pgi_1 (ETAA1_59420), pgi_2 (ETAA1_62870).
10) alpha-D-Glucose 6-phosphate <=> beta-D-Glucose 6-phosphate (R02739, EC 5.3.1.9). Catalysed by glucose-6-phosphate isomerase: pgi_1, pgi_2.

Reaction sequence 2 (genes listed for only part of it):
1) Oxaloacetate + Propanoyl-CoA <=> 2-Methylcitrate. 2-Methylcitrate + CoA <=> Propanoyl-CoA + Oxaloacetate + H2O (R00931, EC 2.3.3.5). Catalysed by 2-methylcitrate synthase: gltA (ETAA1_22990).
2) 2-Methylcitrate <=> 2-Methyl-trans-aconitate. Reaction R11263.
3) 2-Methyl-trans-aconitate <=> (Z)-But-2-ene-1,2,3-tricarboxylate. Reaction R11264.
Alternative to steps 2-3: 2-Methylcitrate <=> (Z)-But-2-ene-1,2,3-tricarboxylate. 2-Methylcitrate <=> (Z)-But-2-ene-1,2,3-tricarboxylate + H2O (R04424, EC 4.2.1.79). Catalysed by 2-methylcitrate dehydratase: prpD (ETAA1_31030).
4) (Z)-But-2-ene-1,2,3-tricarboxylate <=> (2S,3R)-3-Hydroxybutane-1,2,3-tricarboxylate. (2S,3R)-3-Hydroxybutane-1,2,3-tricarboxylate <=> (Z)-But-2-ene-1,2,3-tricarboxylate + H2O (R04425, EC 4.2.1.99). Catalysed by aconitate hydratase A / 2-methylisocitrate dehydratase: acnA (ETAA1_12290).
5) (2S,3R)-3-Hydroxybutane-1,2,3-tricarboxylate <=> Succinate. (2S,3R)-3-Hydroxybutane-1,2,3-tricarboxylate <=> Pyruvate + Succinate (R00409, EC 4.1.3.30). Catalysed by methylisocitrate lyase: prpB (ETAA1_16390).
6) Succinate <=> Fumarate. Quinone + Succinate <=> Hydroquinone + Fumarate (R02164, EC 1.3.5.1). Catalysed by succinate dehydrogenase flavoprotein subunit: frdA (ETAA1_43380); succinate dehydrogenase iron-sulfur subunit: frdB (ETAA1_43370); succinate dehydrogenase cytochrome b subunit: ETAA1_43390.
7) Fumarate <=> (S)-Malate. (S)-Malate <=> Fumarate + H2O (R01082, EC 4.2.1.2). Catalysed by fumarate hydratase, class II: fumC (ETAA1_52130).
8) (S)-Malate <=> Oxaloacetate. (S)-Malate + NAD+ <=> Oxaloacetate + NADH + H+ (R00342, EC 1.1.1.37). Catalysed by malate dehydrogenase: mdh_2 (ETAA1_31500).

Reaction sequence 3:
1) Sulfate <=> Adenylyl sulfate. ATP + Sulfate <=> Diphosphate + Adenylyl sulfate (R00529, EC 2.7.7.4). Catalysed by bifunctional enzyme CysN/CysC: cysNC (ETAA1_58160); sulfate adenylyltransferase subunit 2: cysD (ETAA1_58150).
2) Adenylyl sulfate <=> 3'-Phosphoadenylyl sulfate. ATP + Adenylyl sulfate <=> ADP + 3'-Phosphoadenylyl sulfate (R00509, EC 2.7.1.25). Catalysed by adenylylsulfate kinase: cysC (ETAA1_56520); bifunctional enzyme CysN/CysC: cysNC.
3) 3'-Phosphoadenylyl sulfate <=> Sulfite. Thioredoxin + 3'-Phosphoadenylyl sulfate <=> Thioredoxin disulfide + Sulfite + Adenosine 3',5'-bisphosphate (R02021, EC 1.8.4.8). Catalysed by phosphoadenosine phosphosulfate reductase: cysH (ETAA1_58130).
4) Sulfite <=> Hydrogen sulfide. Hydrogen sulfide + 6 Oxidized ferredoxin + 3 H2O <=> Sulfite + 6 Reduced ferredoxin + 6 H+ (R00859, EC 1.8.7.1). Catalysed by sulfite reductase (ferredoxin): sir (ETAA1_39880).

Reaction sequence 4:
1) Nitrate <=> Nitrite. Nitrite + Acceptor + H2O <=> Nitrate + Reduced acceptor (R00798, EC 1.7.99.-). Catalysed by assimilatory nitrate reductase catalytic subunit: nasC (ETAA1_40030); nitrate reductase (cytochrome): napA (ETAA1_61470); nitrate reductase (cytochrome), electron transfer subunit: ETAA1_61480.
2) Nitrite <=> Ammonia. Ammonia + 3 NAD+ + 2 H2O <=> Nitrite + 3 NADH + 3 H+ (R00787, EC 1.7.1.4). Catalysed by nitrite reductase [NAD(P)H] small subunit: nasE (ETAA1_40020); nitrite reductase [NAD(P)H] large subunit: nasD_1 (ETAA1_40010), nasD_2 (ETAA1_40040). Alternatively: Ammonia + 3 NADP+ + 2 H2O <=> Nitrite + 3 NADPH + 3 H+ (R00789, EC 1.7.1.4). Catalysed by nitrite reductase [NAD(P)H] small subunit: nasE; nitrite reductase [NAD(P)H] large subunit: nasD_1, nasD_2.

Reaction sequence 5 (genes listed for only part of it):
1) Acetyl-CoA <=> Pyruvate. 2 Reduced ferredoxin + Acetyl-CoA + CO2 + 2 H+ <=> 2 Oxidized ferredoxin + Pyruvate + CoA (R01196, EC 1.2.7.1, 1.2.7.11). Catalysed by pyruvate ferredoxin oxidoreductase beta subunit: porB (ETAA1_03370); 2-oxoglutarate/2-oxoacid ferredoxin oxidoreductase subunit alpha: korA (ETAA1_49020); 2-oxoglutarate/2-oxoacid ferredoxin oxidoreductase subunit beta: korB (ETAA1_49010); pyruvate-ferredoxin/flavodoxin oxidoreductase: nifJ_1 (ETAA1_03360), nifJ_2 (ETAA1_62390). Alternatively: Pyruvate + CoA + Oxidized flavodoxin <=> Acetyl-CoA + CO2 + Reduced flavodoxin (R10866, EC 1.2.8.1). Catalysed by pyruvate-ferredoxin/flavodoxin oxidoreductase: nifJ_1, nifJ_2.
2) Pyruvate <=> Phosphoenolpyruvate. ATP + Pyruvate + Orthophosphate <=> AMP + Phosphoenolpyruvate + Diphosphate (R00206, EC 2.7.9.1). Catalysed by pyruvate, orthophosphate dikinase: ppdK (ETAA1_21970).
3) Phosphoenolpyruvate <=> Oxaloacetate. Orthophosphate + Oxaloacetate <=> H2O + Phosphoenolpyruvate + CO2 (R00345, EC 4.1.1.31). Catalysed by phosphoenolpyruvate carboxylase: ppc (ETAA1_34690).
Alternative to steps 2-3: Pyruvate <=> Oxaloacetate. ATP + Pyruvate + HCO3- <=> ADP + Orthophosphate + Oxaloacetate (R00344, EC 6.4.1.1). Catalysed by pyruvate carboxylase: cfiB (ETAA1_47300).
4) Oxaloacetate <=> (S)-Malate. Reaction R00342 (mdh_2), as in step 8 of reaction sequence 2.
5) (S)-Malate <=> Fumarate. Reaction R01082 (fumC), as in step 7 of reaction sequence 2.
6) Fumarate <=> Succinate. Reaction R02164 (frdA, frdB, ETAA1_43390), as in step 6 of reaction sequence 2.
7) Succinate <=> Succinyl-CoA. ATP + Succinate + CoA <=> ADP + Orthophosphate + Succinyl-CoA (R00405, EC 6.2.1.5). Catalysed by succinyl-CoA synthetase alpha subunit: sucD (ETAA1_50200); succinyl-CoA synthetase beta subunit: sucC (ETAA1_01980).
8) Succinyl-CoA <=> 2-Oxoglutarate. 2 Reduced ferredoxin + Succinyl-CoA + CO2 + 2 H+ <=> 2 Oxidized ferredoxin + 2-Oxoglutarate + CoA (R01197, EC 1.2.7.11, 1.2.7.3). Catalysed by 2-oxoglutarate/2-oxoacid ferredoxin oxidoreductase subunit alpha: korA; 2-oxoglutarate/2-oxoacid ferredoxin oxidoreductase subunit beta: korB.
9) 2-Oxoglutarate <=> Isocitrate. Isocitrate + NADP+ <=> 2-Oxoglutarate + CO2 + NADPH + H+ (R00267, EC 1.1.1.42). Catalysed by isocitrate dehydrogenase: icdI (ETAA1_02750).
10) Isocitrate <=> cis-Aconitate. Isocitrate <=> cis-Aconitate + H2O (R01900, EC 4.2.1.3). Catalysed by aconitate hydratase: acnA.
11) cis-Aconitate <=> Citrate. Citrate <=> cis-Aconitate + H2O (R01325, EC 4.2.1.3). Catalysed by aconitate hydratase: acnA.
12) Citrate <=> (3S)-Citryl-CoA. Reaction R01322.
13) (3S)-Citryl-CoA <=> Oxaloacetate + Acetyl-CoA. Reaction R00354.

Reaction sequence 6 (genes listed for only part of it):
1) CO2 + D-Ribulose 1,5-bisphosphate <=> 3-Phospho-D-glycerate. Reaction R00024.
2) 3-Phospho-D-glycerate <=> 3-Phospho-D-glyceroyl phosphate. ATP + 3-Phospho-D-glycerate <=> ADP + 3-Phospho-D-glyceroyl phosphate (R01512, EC 2.7.2.3). Catalysed by phosphoglycerate kinase: pgk_tpi_1 (ETAA1_34070).
3) 3-Phospho-D-glyceroyl phosphate <=> D-Glyceraldehyde 3-phosphate. D-Glyceraldehyde 3-phosphate + Orthophosphate + NAD+ <=> 3-Phospho-D-glyceroyl phosphate + NADH + H+ (R01061, EC 1.2.1.12). Catalysed by glyceraldehyde 3-phosphate dehydrogenase (phosphorylating): gapA (ETAA1_34060).
4) D-Glyceraldehyde 3-phosphate <=> Glycerone phosphate (R01015, EC 5.3.1.1). Catalysed by triosephosphate isomerase (TIM): ETAA1_43950.
5) D-Glyceraldehyde 3-phosphate + Glycerone phosphate <=> D-Fructose 1,6-bisphosphate. Reaction R01068.
6) D-Fructose 1,6-bisphosphate <=> D-Fructose 6-phosphate. Reaction R00762.
7) D-Fructose 6-phosphate + D-Glyceraldehyde 3-phosphate <=> D-Erythrose 4-phosphate + D-Xylulose 5-phosphate. Reaction R01067 (dxs_1, tktB, tkt, dxs_2, fas2), as in step 8 of reaction sequence 1.
8) D-Erythrose 4-phosphate + Glycerone phosphate <=> Sedoheptulose 1,7-bisphosphate. Reaction R01829.
9) From the product of step 7: D-Erythrose 4-phosphate + D-Fructose 6-phosphate <=> Sedoheptulose 7-phosphate + D-Glyceraldehyde 3-phosphate. Reaction R08575 (tal), as in step 7 of reaction sequence 1.
10) From the product of step 8: Sedoheptulose 1,7-bisphosphate <=> Sedoheptulose 7-phosphate. Reaction R01845.
11) Sedoheptulose 7-phosphate + D-Glyceraldehyde 3-phosphate <=> D-Ribose 5-phosphate + D-Xylulose 5-phosphate. Reaction R01641 (dxs_1, tktB, tkt, dxs_2, fas2), as in step 6 of reaction sequence 1.
12) D-Ribose 5-phosphate <=> D-Ribulose 5-phosphate. Reaction R01056 (rpiA, rpiB), as in step 5 of reaction sequence 1.
13) From the product of step 11: D-Xylulose 5-phosphate <=> D-Ribulose 5-phosphate. Reaction R01529 (rpe), as in step 4 of reaction sequence 1.
14) D-Ribulose 5-phosphate <=> D-Ribulose 1,5-bisphosphate. Reaction R01523.

Reaction sequence 7 (genes listed for only part of it):
1) Glycine <=> L-Serine. 5,10-Methylenetetrahydrofolate + Glycine + H2O <=> Tetrahydrofolate + L-Serine (R00945, EC 2.1.2.1). Catalysed by glycine hydroxymethyltransferase: glyA (ETAA1_24450).
2) L-Serine <=> Hydroxypyruvate. L-Serine + Glyoxylate <=> Hydroxypyruvate + Glycine (R00588, EC 2.6.1.45). Catalysed by alanine-glyoxylate transaminase / serine-glyoxylate transaminase / serine-pyruvate transaminase: pucG (ETAA1_35480).
3) Hydroxypyruvate <=> D-Glycerate. D-Glycerate + NAD+ <=> Hydroxypyruvate + NADH + H+ (R01388, EC 1.1.1.26). Catalysed by glyoxylate reductase: tkrA (ETAA1_28410), ghrB (ETAA1_36160).
4) D-Glycerate <=> 2-Phospho-D-glycerate. D-Glycerate + ATP <=> 2-Phospho-D-glycerate + ADP (R08572, EC 2.7.1.165). Catalysed by glycerate 2-kinase: ttuD (ETAA1_25920).
5) 2-Phospho-D-glycerate <=> Phosphoenolpyruvate. 2-Phospho-D-glycerate <=> Phosphoenolpyruvate + H2O (R00658, EC 4.2.1.11). Catalysed by enolase 1/2/3: eno (ETAA1_19180).
6) Phosphoenolpyruvate <=> Oxaloacetate. Reaction R00345 (ppc), as in step 3 of reaction sequence 5.
7) Oxaloacetate <=> (S)-Malate. Reaction R00342 (mdh_2), as in step 8 of reaction sequence 2.
8) (S)-Malate <=> L-Malyl-CoA. Reaction R01256.
9) L-Malyl-CoA <=> Glyoxylate. Reaction R00473.
10) Glyoxylate <=> Glycine. Reaction R00588 (pucG), as in step 2 of reaction sequence 7.

Reaction sequence 8 (genes listed for only part of it):
1) D-Gluconic acid <=> 2-Dehydro-3-deoxy-D-gluconate. Reaction R01538.
2) 2-Dehydro-3-deoxy-D-gluconate <=> 2-Dehydro-3-deoxy-6-phospho-D-gluconate. ATP + 2-Dehydro-3-deoxy-D-gluconate <=> ADP + 2-Dehydro-3-deoxy-6-phospho-D-gluconate (R01541, EC 2.7.1.45). Catalysed by 2-dehydro-3-deoxygluconokinase: kdgK_1 (ETAA1_15810), kdgK_2 (ETAA1_47950).
3) 2-Dehydro-3-deoxy-6-phospho-D-gluconate <=> D-Glyceraldehyde 3-phosphate + Pyruvate (R05605, EC 4.1.2.14). Catalysed by 2-dehydro-3-deoxyphosphogluconate aldolase / (4S)-4-hydroxy-2-oxoglutarate aldolase: kdgA (ETAA1_15800).
4) D-Glyceraldehyde 3-phosphate <=> 3-Phospho-D-glyceroyl phosphate. Reaction R01061 (gapA), as in step 3 of reaction sequence 6.
5) 3-Phospho-D-glyceroyl phosphate <=> 3-Phospho-D-glycerate. Reaction R01512 (pgk_tpi_1), as in step 2 of reaction sequence 6.

Further reactions:
Acetyl-CoA <=> Malonyl-CoA. ATP + Acetyl-CoA + HCO3- <=> ADP + Orthophosphate + Malonyl-CoA (R00742, EC 6.4.1.2). Catalysed by acetyl-CoA carboxylase, biotin carboxylase subunit: accC (ETAA1_06560); acetyl-CoA carboxylase carboxyl transferase subunit alpha: accA (ETAA1_30950); acetyl-CoA carboxylase carboxyl transferase subunit beta: accD (ETAA1_34080); acetyl-CoA carboxylase biotin carboxyl carrier protein: accB (ETAA1_06570).
3-Hydroxypropionyl-CoA <=> Propenoyl-CoA. 3-Hydroxypropionyl-CoA <=> Propenoyl-CoA + H2O (R03045, EC 4.2.1.17). Catalysed by 3-hydroxyacyl-CoA dehydrogenase / enoyl-CoA hydratase / 3-hydroxybutyryl-CoA epimerase: fadJ_1 (ETAA1_11550).
Crotonoyl-CoA <=> (S)-3-Hydroxybutanoyl-CoA. (S)-3-Hydroxybutanoyl-CoA <=> Crotonoyl-CoA + H2O (R03026, EC 4.2.1.17). Catalysed by 3-hydroxyacyl-CoA dehydrogenase / enoyl-CoA hydratase / 3-hydroxybutyryl-CoA epimerase: fadJ_1.
(S)-3-Hydroxybutanoyl-CoA <=> Acetoacetyl-CoA. (S)-3-Hydroxybutanoyl-CoA + NAD+ <=> Acetoacetyl-CoA + NADH + H+ (R01975, EC 1.1.1.35). Catalysed by 3-hydroxyacyl-CoA dehydrogenase / enoyl-CoA hydratase / 3-hydroxybutyryl-CoA epimerase: fadJ_1.
Acetoacetyl-CoA <=> Acetyl-CoA. 2 Acetyl-CoA <=> CoA + Acetoacetyl-CoA (R00238, EC 2.3.1.9). Catalysed by acetyl-CoA C-acetyltransferase: thlA (ETAA1_44570).
(R)-3-Hydroxybutanoyl-CoA <=> Crotonoyl-CoA. (R)-3-Hydroxybutanoyl-CoA <=> Crotonoyl-CoA + H2O (R03027, EC 4.2.1.55). Catalysed by 3-hydroxybutyryl-CoA dehydratase: paaZ (ETAA1_06850).
Oxaloacetate + Acetyl-CoA <=> Citrate. Citrate + CoA <=> Acetyl-CoA + H2O + Oxaloacetate (R00351, EC 2.3.3.1, 2.3.3.5). Catalysed by citrate synthase: gltA.
Isocitrate <=> Oxalosuccinate. Isocitrate + NADP+ <=> Oxalosuccinate + NADPH + H+ (R01899, EC 1.1.1.42). Catalysed by isocitrate dehydrogenase: icdI.
Oxalosuccinate <=> 2-Oxoglutarate. Oxalosuccinate <=> 2-Oxoglutarate + CO2 (R00268, EC 1.1.1.42). Catalysed by isocitrate dehydrogenase: icdI.
2-Oxoglutarate <=> L-Glutamate. L-Glutamate + NADP+ + H2O <=> 2-Oxoglutarate + Ammonia + NADPH + H+ (R00248, EC 1.4.1.3). Catalysed by glutamate dehydrogenase (NAD(P)+): gdhA (ETAA1_33850).
5-Aminopentanoate <=> 5-Oxopentanoate. 5-Aminopentanoate + 2-Oxoglutarate <=> 5-Oxopentanoate + L-Glutamate (R02274, EC 2.6.1.48). Catalysed by 4-aminobutyrate aminotransferase / (S)-3-amino-2-methylpropionate transaminase / 5-aminovalerate transaminase: davT_2 (ETAA1_30920).
5-Oxopentanoate <=> Glutarate. 5-Oxopentanoate + NAD+ + H2O <=> Glutarate + NADH + H+ (R02401, EC 1.2.1.20). Catalysed by succinate-semialdehyde dehydrogenase / glutarate-semialdehyde dehydrogenase: gabD (ETAA1_22780).
(S)-2-Hydroxyglutarate <=> 2-Oxoglutarate. (S)-2-Hydroxyglutarate + Quinone <=> 2-Oxoglutarate + Hydroquinone (R12217, EC 1.1.5.13). Catalysed by (S)-2-hydroxyglutarate dehydrogenase: lhgO (ETAA1_06740).
Phenylacetic acid <=> Phenylacetyl-CoA. ATP + Phenylacetic acid + CoA <=> AMP + Diphosphate + Phenylacetyl-CoA (R02539, EC 6.2.1.30). Catalysed by phenylacetate-CoA ligase: paaK (ETAA1_19550).
5-Carboxy-2-pentenoyl-CoA <=> (3S)-3-Hydroxyadipyl-CoA. 5-Carboxy-2-pentenoyl-CoA + H2O <=> (3S)-3-Hydroxyadipyl-CoA (R06942, EC 4.2.1.17). Catalysed by 3-hydroxyacyl-CoA dehydrogenase / enoyl-CoA hydratase / 3-hydroxybutyryl-CoA epimerase: fadJ_1.
(3S)-3-Hydroxyadipyl-CoA <=> 3-Oxoadipyl-CoA. (3S)-3-Hydroxyadipyl-CoA + NAD+ <=> 3-Oxoadipyl-CoA + NADH + H+ (R06941, EC 1.1.1.35). Catalysed by 3-hydroxyacyl-CoA dehydrogenase / enoyl-CoA hydratase / 3-hydroxybutyryl-CoA epimerase: fadJ_1.
CO2 <=> Formylmethanofuran. Formylmethanofuran + 2 Oxidized ferredoxin + H2O <=> Methanofuran + 2 Reduced ferredoxin + CO2 + 2 H+ (R03015, EC 1.2.7.12). Catalysed by formylmethanofuran dehydrogenase subunit A: fhcA_1 (ETAA1_28600), fhcA_2 (ETAA1_48450); formylmethanofuran dehydrogenase subunit B: fhcB (ETAA1_48640); formylmethanofuran dehydrogenase subunit C: fhcC_1 (ETAA1_19200), fhcC_2 (ETAA1_48460); formylmethanofuran dehydrogenase subunit D: ETAA1_48420.
Formylmethanofuran <=> 5-Formyl-5,6,7,8-tetrahydromethanopterin. Formylmethanofuran + 5,6,7,8-Tetrahydromethanopterin <=> Methanofuran + 5-Formyl-5,6,7,8-tetrahydromethanopterin (R03390, EC 2.3.1.101). Catalysed by formylmethanofuran--tetrahydromethanopterin N-formyltransferase: fhcD_1 (ETAA1_01420), fhcD_2 (ETAA1_48410).
5-Formyl-5,6,7,8-tetrahydromethanopterin <=> 5,10-Methenyltetrahydromethanopterin. 5,10-Methenyltetrahydromethanopterin + H2O <=> 5-Formyl-5,6,7,8-tetrahydromethanopterin + H+ (R03464, EC 3.5.4.27). Catalysed by methenyltetrahydromethanopterin cyclohydrolase: mch (ETAA1_18410).
Acetate <=> Acetyl phosphate. ATP + Acetate <=> ADP + Acetyl phosphate (R00315, EC 2.7.2.1). Catalysed by acetate kinase: ackA (ETAA1_39690).
Acetate <=> Acetyl-CoA. ATP + Acetate + CoA <=> AMP + Diphosphate + Acetyl-CoA (R00235, EC 6.2.1.1). Catalysed by acetyl-CoA synthetase: acsA (ETAA1_63230).
CO2 <=> Formate. Formate + NADP+ <=> CO2 + NADPH + H+ (R00134, EC 1.17.1.10). Catalysed by formate dehydrogenase (NADP+) alpha subunit: ETAA1_06170.
10-Formyltetrahydrofolate <=> 5,10-Methenyltetrahydrofolate. 5,10-Methenyltetrahydrofolate + H2O <=> 10-Formyltetrahydrofolate + H+ (R01655, EC 3.5.4.9). Catalysed by methylenetetrahydrofolate dehydrogenase (NADP+) / methenyltetrahydrofolate cyclohydrolase: folD (ETAA1_31300).
5,10-Methenyltetrahydrofolate <=> 5,10-Methylenetetrahydrofolate. 5,10-Methylenetetrahydrofolate + NADP+ <=> 5,10-Methenyltetrahydrofolate + NADPH (R01220, EC 1.5.1.5). Catalysed by methylenetetrahydrofolate/methylenetetrahydromethanopterin dehydrogenase (NADP+): mtdA (ETAA1_52350); methylenetetrahydrofolate dehydrogenase (NADP+) / methenyltetrahydrofolate cyclohydrolase: folD.
5,10-Methylenetetrahydrofolate <=> 5-Methyltetrahydrofolate. 5-Methyltetrahydrofolate + NAD+ <=> 5,10-Methylenetetrahydrofolate + NADH + H+ (R07168, EC 1.5.1.54). Catalysed by methylenetetrahydrofolate reductase (NADH): metF (ETAA1_50030).
(2R)-3-Sulfolactate <=> 3-Sulfopyruvate. (2R)-3-Sulfolactate + NAD+ <=> 3-Sulfopyruvate + NADH + H+ (R07136, EC 1.1.1.37). Catalysed by malate dehydrogenase: mdh_2.
D-Galactonate <=> 2-Dehydro-3-deoxy-D-galactonate. D-Galactonate <=> 2-Dehydro-3-deoxy-D-galactonate + H2O (R03033, EC 4.2.1.6). Catalysed by galactonate dehydratase: dgoD_1 (ETAA1_27810).
L-Aspartate <=> 4-Phospho-L-aspartate. ATP + L-Aspartate <=> ADP + 4-Phospho-L-aspartate (R00480, EC 2.7.2.4). Catalysed by aspartate kinase: lysC (ETAA1_45770).
4-Phospho-L-aspartate <=> L-Aspartate 4-semialdehyde. L-Aspartate 4-semialdehyde + Orthophosphate + NADP+ <=> 4-Phospho-L-aspartate + NADPH + H+ (R02291, EC 1.2.1.11). Catalysed by aspartate-semialdehyde dehydrogenase: asd2 (ETAA1_00640).
L-Xylulose 5-phosphate <=> L-Ribulose 5-phosphate. L-Ribulose 5-phosphate <=> L-Xylulose 5-phosphate (R03244, EC 5.1.3.22). Catalysed by L-ribulose-5-phosphate 3-epimerase: ulaE_1 (ETAA1_14620), ulaE_3 (ETAA1_25590).
D-Fructose 6-phosphate <=> D-Fructose 1,6-bisphosphate. ATP + D-Fructose 6-phosphate <=> ADP + D-Fructose 1,6-bisphosphate (R00756, EC 2.7.1.11). Catalysed by 6-phosphofructokinase 1: pfp_2 (ETAA1_43300); ATP-dependent phosphofructokinase / diphosphate-dependent phosphofructokinase: pfp_1 (ETAA1_33840).
Oxaloacetate <=> Phosphoenolpyruvate. ATP + Oxaloacetate <=> ADP + Phosphoenolpyruvate + CO2 (R00341, EC 4.1.1.49). Catalysed by phosphoenolpyruvate carboxykinase (ATP): pckA (ETAA1_58170).
2-Oxo-2,3-dihydrofuran-5-acetate <=> 3-Oxoadipate. 2-Oxo-2,3-dihydrofuran-5-acetate + H2O <=> 3-Oxoadipate (R02991, EC 3.1.1.24). Catalysed by 3-oxoadipate enol-lactonase: catD_2 (ETAA1_61340).
N(alpha)-Acetyl-L-2,4-diaminobutyrate <=> L-2,4-Diaminobutanoate. N(alpha)-Acetyl-L-2,4-diaminobutyrate + H2O <=> L-2,4-Diaminobutanoate + Acetate (R09801, EC 3.5.1.125). Catalysed by N2-acetyl-L-2,4-diaminobutanoate deacetylase: ETAA1_22410.
D-Galacturonate <=> L-Galactonate. L-Galactonate + NADP+ <=> D-Galacturonate + NADPH + H+ (R07676, EC 1.1.1.-). Catalysed by D-galacturonate reductase: ydgJ_2 (ETAA1_30940).
Acetaldehyde <=> Acetate. Acetaldehyde + NAD+ + H2O <=> Acetate + NADH + H+ (R00710, EC 1.2.1.3). Catalysed by aldehyde dehydrogenase (NAD+): aldHT (ETAA1_24920), betB (ETAA1_52020).
Glycolate <=> Glyoxylate. Glycolate + Oxygen <=> Glyoxylate + Hydrogen peroxide (R00475, EC 1.1.3.15). Catalysed by glycolate dehydrogenase FAD-linked subunit: ETAA1_01120; glycolate dehydrogenase FAD-binding subunit: ETAA1_19940; glycolate dehydrogenase iron-sulfur subunit: lutA (ETAA1_19950).

This pathway is Microbial metabolism in diverse environments - Urbifossiella limnaea.
KEGG pathway uli01120
Class: Pathway map
